One subsystem of AGORA2 Mycobacterium abscessus 3A 0122 R, a genome-scale metabolic model of Mycobacterium abscessus 3A 0122 R, version 2.01: 6 reactions and 9 genes.
Reactions are grouped by the subsystem they have in other AGORA2 strains.

1. N-acetylglutamate synthase, EC 2.3.1.1
   Acetyl-CoA + L-glutamate → N-acetyl-L-glutamate(2-) + Coenzyme A + proton  (cytoplasm)
   Genes: 1001715.3.2369_19_1.peg or 1001715.3.2369_19_1.peg or 1001715.3.3154_1.peg
   MetaNetX MNXR30582

2. Acetylornithine deacetylase, reversible, EC 3.5.1.14, 3.5.1.16
   N(2)-acetyl-L-ornithine + Water ⇌ Acetate + Ornithine  (cytoplasm)
   Genes: 1001715.3.2312_8.peg or 1001715.3.2371_8.peg or 1001715.3.4504_14.peg or 1001715.3.910_14.peg
   MetaNetX MNXR30607

3. ornithine carbamoyltransferase, EC 2.1.3.3
   Carbamoyl phosphate + Ornithine ⇌ L-citrulline + proton + hydrogenphosphate  (cytoplasm)
   Genes: 1001715.3.2372_21.peg
   MetaNetX MNXR51003

4. Ornithine Decarboxylase, EC 4.1.1.17
   proton + Ornithine → Carbon dioxide + Putrescine  (cytoplasm)
   Genes: HJ87_RS12855
   Rhea 22967; KEGG R00670; MetaNetX MNXR102209

5. N-acetyl-g-glutamyl-phosphate reductase, EC 1.2.1.38
   2-acetamido-5-oxopentanoate + Nicotinamide adenine dinucleotide phosphate + hydrogenphosphate ⇌ N-acetyl-L-gamma-glutamyl phosphate(3-) + proton + Nicotinamide adenine dinucleotide phosphate - reduced  (cytoplasm)
   Genes: 1001715.3.2370_5.peg
   MetaNetX MNXR571

6. L-Glutamate 5-Semialdehyde Dehydratase (Spontaneous)
   L-Glutamate 5-semialdehyde → 1-Pyrroline-5-carboxylate + Water + proton  (cytoplasm)
   Rhea 28237; KEGG R03314; MetaNetX MNXR99897

Subsystem: Urea cycle